One subsystem of AGORA2 Helicobacter pylori Hp H 19, a genome-scale metabolic model of Helicobacter pylori Hp H 19, version 2.01: 20 reactions and 17 genes.
Reactions are grouped by the subsystem they have in other AGORA2 strains.

1. arabinose isomerase, EC 5.3.1.3
   D-Arabinose <-> D-ribulose  (cytoplasm)

2. D-ribulokinase (reversible), EC 2.7.1.16, 2.7.1.47
   ATP + D-ribulose <-> ADP + H+ + D-ribulose 5-phosphate(2-)  (cytoplasm)
   Genes: AYS47_RS01535 or WP_000733554.1

3. Ribulose 5-Phosphate 3-Epimerase, EC 5.1.3.1
   D-ribulose 5-phosphate(2-) <-> D-xylulose 5-phosphate(2-)  (cytoplasm)
   Genes: AYS47_RS00730 or WP_000861408.1

4. D-xylulose-5-phosphate:thiamin diphosphate glycolaldehydetransferase
   H+ + Thiamine diphosphate + D-xylulose 5-phosphate(2-) <-> alpha,beta-Dihydroxyethyl-ThDP + Glyceraldehyde 3-phosphate  (cytoplasm)
   Genes: WP_001892837.1

5. Transaldolase, EC 2.2.1.2
   Glyceraldehyde 3-phosphate + Sedoheptulose 7-phosphate <-> D-Erythrose 4-phosphate + D-Fructose 6-phosphate  (cytoplasm)
   Genes: 992066.3.99_41.peg

6. Sedoheptulose 1,7-bisphosphate D-glyceraldehyde-3-phosphate-lyase, EC 4.1.2.13
   Sedoheptulose 1,7-bisphosphate <-> Dihydroxyacetone phosphate + D-Erythrose 4-phosphate  (cytoplasm)
   Genes: AYS47_RS01870

7. Transketolase, EC 2.2.1.1
   D-Erythrose 4-phosphate + D-xylulose 5-phosphate(2-) <-> D-Fructose 6-phosphate + Glyceraldehyde 3-phosphate  (cytoplasm)
   Genes: 992066.3.580_42.peg

8. Transketolase, EC 2.2.1.1
   alpha-D-Ribose 5-phosphate + D-xylulose 5-phosphate(2-) <-> Glyceraldehyde 3-phosphate + Sedoheptulose 7-phosphate  (cytoplasm)
   Genes: 992066.3.580_42.peg

9. Ribose-5-Phosphate Isomerase, EC 5.3.1.6
   alpha-D-Ribose 5-phosphate <-> D-ribulose 5-phosphate(2-)  (cytoplasm)
   Genes: 992066.3.881_40.peg

10. beta-D-Glucose-6-phosphateNADP+ 1-oxoreductase, EC 1.1.1.49
   beta-D-glucose 6-phosphate + NADP+ <-> 6-phospho-D-glucono-1,5-lactone + H+ + NADPH  (cytoplasm)
   Genes: 992066.3.709_46.peg

11. Glucose 6-Phosphate Dehydrogenase, EC 1.1.1.363, 1.1.1.49
   D-Glucose 6-phosphate + NADP+ <-> 6-phospho-D-glucono-1,5-lactone + H+ + NADPH  (cytoplasm)
   Genes: 992066.3.709_46.peg

12. 6-Phosphogluconolactonase, EC 3.1.1.31
   6-phospho-D-glucono-1,5-lactone + H2O -> 6-Phospho-D-gluconate + H+  (cytoplasm)
   Genes: 992066.3.708_31.peg

13. 6-phosphogluconate dehydratase, EC 4.2.1.12
   6-Phospho-D-gluconate -> 2-Dehydro-3-deoxy-D-gluconate 6-phosphate + H2O  (cytoplasm)
   Genes: 992066.3.710_2.peg

14. 2-dehydro-3-deoxy-phosphogluconate aldolase, EC 4.1.2.14
   2-Dehydro-3-deoxy-D-gluconate 6-phosphate -> Glyceraldehyde 3-phosphate + Pyruvate  (cytoplasm)

15. Glucose dehydrogenase (ubiquinone-8 as acceptor), periplasmatic
   D-glucose [periplasm] + H2O [periplasm] + Ubiquinone-8 [cytoplasm] -> D-gluconate [periplasm] + H+ [periplasm] + Ubiquinol-8 [cytoplasm]

16. gluconokinase, EC 2.7.1.12
   ATP + D-gluconate -> 6-Phospho-D-gluconate + ADP + H+  (cytoplasm)

17. ATP:Sedoheptulose 1-Phosphotransferase, EC 2.7.1.3
   Sedoheptulose + ATP <-> Sedoheptulose 1-phosphate + ADP + H+  (cytoplasm)
   Genes: WP_025445258.1

18. Phosphopentomutase, EC 5.4.2.-, 5.4.2.2, 5.4.2.7
   alpha-D-Ribose 1-phosphate <-> alpha-D-Ribose 5-phosphate  (cytoplasm)
   Genes: WP_001172206.1 or AYS47_RS06655

19. Phosphoribosylpyrophosphate Synthetase, EC 2.7.6.1
   ATP + alpha-D-Ribose 5-phosphate <-> AMP + H+ + 5-Phospho-alpha-D-ribose 1-diphosphate  (cytoplasm)
   Genes: WP_001893023.1 or AYS47_RS05025

20. 2-Deoxy-D-Ribose 1-Phosphate 1, 5-Phosphomutase Ec:5.4.2.7
   2-Deoxy-D-ribose 1-phosphate <-> 2-deoxy-D-ribose 5-phosphate(2-)  (cytoplasm)
   Genes: WP_001172206.1 or AYS47_RS06655

Genes: 992066.3.710_2.peg, AYS47_RS01870, 992066.3.709_46.peg, WP_025445258.1, 992066.3.708_31.peg, WP_001172206.1, AYS47_RS06655, WP_001893023.1, AYS47_RS05025, AYS47_RS01535, WP_000733554.1, AYS47_RS00730, WP_000861408.1, 992066.3.881_40.peg, 992066.3.99_41.peg, WP_001892837.1, 992066.3.580_42.peg

Subsystem: Pentose phosphate pathway